Ubiquinone and other terpenoid-quinone biosynthesis in Streptococcus pseudopneumoniae (strain IS7493)
Subsystem of Path2Models BMID000000141471, a genome-scale metabolic model of Streptococcus pseudopneumoniae (strain IS7493). It holds 2 reactions.
The model assigns no subsystems; reactions are grouped by the KEGG pathway of their KEGG reaction, so a group may be only a fragment of its pathway. Arrows are two-way because the pipeline did not curate directions.

1. chorismate hydroxymutase (MNXR3070_i), EC 5.4.4.2, 5.4.99.6
   chorismate(2-) <=> isochorismate(2-)  (intracellular)

2. L-tyrosine:2-oxoglutarate aminotransferase (MNXR32524_i), EC 2.6.1.1, 2.6.1.5, 2.6.1.57, 2.6.1.9
   2-oxoglutarate + L-tyrosine zwitterion <=> 3-(4-hydroxyphenyl)pyruvate + L-glutamate  (intracellular)